IAI1 (AuReMe/MeneVal): adenosine nucleotides degradation I
Organism: an organism or community that the file does not name
7 reactions and 19 genes.

1. IMP dehydrogenase
   NAD+ + IMP + H2O <=> XMP + NADH + H+  (cytosol)
   Genes: (ECIAI1_2800) or (ECIAI1_2560) or (ECIAI1_3345) or (ECIAI1_0642)

2. bifunctional UDP-sugar hydrolase and 5'-nucleotidase
   XMP + H2O => xanthosine + phosphate  (cytosol)
   Genes: (ECIAI1_2365) or (ECIAI1_4596) or (ECIAI1_2845) or (ECIAI1_0483) or (ECIAI1_0652)

3. ribonucleoside hydrolase 3
   xanthosine + H2O => D-ribofuranose + xanthine  (cytosol)
   Genes: (ECIAI1_0031) or (ECIAI1_2242)

4. xanthine dehydrogenase
   xanthine + H2O + NAD+ <=> urate + NADH + H+  (cytosol)
   Genes: (ECIAI1_2986) or (ECIAI1_2987) or (ECIAI1_2988) or (ECIAI1_2995) or (ECIAI1_0287) or (ECIAI1_0285) or (ECIAI1_0286)

5. Inosine 5'-monophosphate phosphohydrolase
   IMP + H2O => inosine + phosphate  (cytosol)
   Genes: (ECIAI1_2365) or (ECIAI1_4596) or (ECIAI1_0483)

6. ribonucleoside hydrolase 3
   inosine + H2O => hypoxanthine + D-ribofuranose  (cytosol)
   Genes: (ECIAI1_0635) or (ECIAI1_0031)

7. xanthine dehydrogenase
   hypoxanthine + NAD+ + H2O => xanthine + NADH + H+  (cytosol)
   Genes: (ECIAI1_2986) or (ECIAI1_2987) or (ECIAI1_2988) or (ECIAI1_2995) or (ECIAI1_0287) or (ECIAI1_0285) or (ECIAI1_0286)